Pathway: Biosynthesis of secondary metabolites - Lacticaseibacillus pabuli
KEGG pathway lpab01110
Organism: Lacticaseibacillus pabuli (Prokaryotes > Bacteria > Bacilli > Lacticaseibacillus)
Genes are placed on KEGG's reference pathway by orthology. The organism may not use every step.
Only part of this genome's gene assignments is listed here.
Class: Pathway map

## Tryptophan biosynthesis, chorismate => tryptophan (module M00023, complete in this genome)
1) Chorismate <=> Anthranilate. Chorismate + Ammonia <=> Anthranilate + Pyruvate + H2O (R00985, EC 4.1.3.27). Catalysed by anthranilate synthase component II: PQ472_02845. Alternatively: Chorismate + L-Glutamine <=> Anthranilate + Pyruvate + L-Glutamate (R00986, EC 4.1.3.27). Catalysed by anthranilate synthase component II: PQ472_02845.
2) Anthranilate <=> N-(5-Phospho-D-ribosyl)anthranilate. Reaction R01073.
3) N-(5-Phospho-D-ribosyl)anthranilate <=> 1-(2-Carboxyphenylamino)-1-deoxy-D-ribulose 5-phosphate. Reaction R03509.
4) 1-(2-Carboxyphenylamino)-1-deoxy-D-ribulose 5-phosphate <=> Indoleglycerol phosphate. 1-(2-Carboxyphenylamino)-1-deoxy-D-ribulose 5-phosphate <=> Indoleglycerol phosphate + CO2 + H2O (R03508, EC 4.1.1.48). Catalysed by indole-3-glycerol phosphate synthase: trpC (PQ472_01275).
5) Indoleglycerol phosphate <=> L-Tryptophan. L-Serine + Indoleglycerol phosphate <=> L-Tryptophan + D-Glyceraldehyde 3-phosphate + H2O (R02722, EC 4.2.1.20). Catalysed by tryptophan synthase alpha chain: trpA (PQ472_01265).

## C5 isoprenoid biosynthesis, mevalonate pathway (module M00095, partly present)
1) Acetyl-CoA <=> Acetoacetyl-CoA. 2 Acetyl-CoA <=> CoA + Acetoacetyl-CoA (R00238, EC 2.3.1.9). Catalysed by acetyl-CoA C-acetyltransferase: PQ472_04440.
2) Acetoacetyl-CoA + Acetyl-CoA <=> (S)-3-Hydroxy-3-methylglutaryl-CoA. (S)-3-Hydroxy-3-methylglutaryl-CoA + CoA <=> Acetyl-CoA + H2O + Acetoacetyl-CoA (R01978, EC 2.3.3.10). Catalysed by hydroxymethylglutaryl-CoA synthase: PQ472_04450.
3) (S)-3-Hydroxy-3-methylglutaryl-CoA <=> (R)-Mevalonate. Reaction R02082.
4) (R)-Mevalonate <=> (R)-5-Phosphomevalonate. ATP + (R)-Mevalonate <=> ADP + (R)-5-Phosphomevalonate (R02245, EC 2.7.1.36). Catalysed by mevalonate kinase: mvk (PQ472_06100).
5) (R)-5-Phosphomevalonate <=> (R)-5-Diphosphomevalonate. ATP + (R)-5-Phosphomevalonate <=> ADP + (R)-5-Diphosphomevalonate (R03245, EC 2.7.4.2). Catalysed by phosphomevalonate kinase: PQ472_04415.
6) (R)-5-Diphosphomevalonate <=> Isopentenyl diphosphate. ATP + (R)-5-Diphosphomevalonate <=> ADP + Orthophosphate + Isopentenyl diphosphate + CO2 (R01121, EC 4.1.1.33). Catalysed by diphosphomevalonate decarboxylase: mvaD (PQ472_06095).
7) Isopentenyl diphosphate <=> Dimethylallyl diphosphate (R01123, EC 5.3.3.2). Catalysed by isopentenyl-diphosphate Delta-isomerase: fni (PQ472_06090).

## Shikimate pathway, phosphoenolpyruvate + erythrose-4P => chorismate (module M00022, partly present)
1) Phosphoenolpyruvate + D-Erythrose 4-phosphate <=> 2-Dehydro-3-deoxy-D-arabino-heptonate 7-phosphate. Phosphoenolpyruvate + D-Erythrose 4-phosphate + H2O <=> 2-Dehydro-3-deoxy-D-arabino-heptonate 7-phosphate + Orthophosphate (R01826, EC 2.5.1.54). Catalysed by 3-deoxy-7-phosphoheptulonate synthase: aroF (PQ472_11300).
2) 2-Dehydro-3-deoxy-D-arabino-heptonate 7-phosphate <=> 3-Dehydroquinate. 2-Dehydro-3-deoxy-D-arabino-heptonate 7-phosphate <=> 3-Dehydroquinate + Orthophosphate (R03083, EC 4.2.3.4). Catalysed by 3-dehydroquinate synthase: aroB (PQ472_11295).
3) 3-Dehydroquinate <=> 3-Dehydroshikimate. 3-Dehydroquinate <=> 3-Dehydroshikimate + H2O (R03084, EC 4.2.1.10). Catalysed by 3-dehydroquinate dehydratase I: aroD (PQ472_11290).
4) 3-Dehydroshikimate <=> Shikimate. Reaction R02413.
5) Shikimate <=> Shikimate 3-phosphate. Reaction R02412.
6) Shikimate 3-phosphate <=> 5-O-(1-Carboxyvinyl)-3-phosphoshikimate. Phosphoenolpyruvate + Shikimate 3-phosphate <=> Orthophosphate + 5-O-(1-Carboxyvinyl)-3-phosphoshikimate (R03460, EC 2.5.1.19). Catalysed by 3-phosphoshikimate 1-carboxyvinyltransferase: aroA (PQ472_01760).
7) 5-O-(1-Carboxyvinyl)-3-phosphoshikimate <=> Chorismate. 5-O-(1-Carboxyvinyl)-3-phosphoshikimate <=> Chorismate + Orthophosphate (R01714, EC 4.2.3.5). Catalysed by chorismate synthase: aroC (PQ472_01755).

## Ornithine-ammonia cycle (module M00978, partly present)
1) Ammonia <=> L-Glutamine. ATP + L-Glutamate + Ammonia <=> ADP + Orthophosphate + L-Glutamine (R00253, EC 6.3.1.2). Catalysed by glutamine synthetase: glnA (PQ472_04980).
2) L-Glutamine <=> Carbamoyl phosphate. Reaction R00575.
3) Carbamoyl phosphate <=> L-Citrulline. Carbamoyl phosphate + L-Ornithine <=> Orthophosphate + L-Citrulline (R01398, EC 2.1.3.3). Catalysed by ornithine carbamoyltransferase: argF (PQ472_08110).
4) L-Citrulline <=> N-(L-Arginino)succinate. Reaction R01954.
5) N-(L-Arginino)succinate <=> L-Arginine. N-(L-Arginino)succinate <=> Fumarate + L-Arginine (R01086, EC 4.3.2.1). Catalysed by argininosuccinate lyase: argH (PQ472_08100).
6) L-Arginine <=> CO2 + Ammonia. Reaction R13308.

## Further reactions
* Pyruvate <=> (S)-2-Acetolactate. (S)-2-Acetolactate + CO2 <=> 2 Pyruvate (R00226, EC 2.2.1.6). Catalysed by acetolactate synthase I/II/III large subunit: alsS (PQ472_05815).
* 3-Methyl-2-oxobutanoic acid <=> L-Valine. L-Valine + 2-Oxoglutarate <=> 3-Methyl-2-oxobutanoic acid + L-Glutamate (R01214, EC 2.6.1.42). Catalysed by branched-chain amino acid aminotransferase: PQ472_00100.
* 2-Oxobutanoate <=> (S)-2-Aceto-2-hydroxybutanoate. Pyruvate + 2-Oxobutanoate <=> (S)-2-Aceto-2-hydroxybutanoate + CO2 (R08648, EC 2.2.1.6). Catalysed by acetolactate synthase I/II/III large subunit: alsS.
* (S)-3-Methyl-2-oxopentanoic acid <=> L-Isoleucine. L-Isoleucine + 2-Oxoglutarate <=> (S)-3-Methyl-2-oxopentanoic acid + L-Glutamate (R02199, EC 2.6.1.42). Catalysed by branched-chain amino acid aminotransferase: PQ472_00100.
* GTP <=> 2,5-Diamino-6-(5-phospho-D-ribosylamino)pyrimidin-4(3H)-one. GTP + 4 H2O <=> Formate + 2,5-Diamino-6-(5-phospho-D-ribosylamino)pyrimidin-4(3H)-one + 2 Orthophosphate (R00425, EC 3.5.4.25). Catalysed by 3,4-dihydroxy 2-butanone 4-phosphate synthase / GTP cyclohydrolase II: ribA (PQ472_03210).
* 2,5-Diamino-6-(5-phospho-D-ribosylamino)pyrimidin-4(3H)-one <=> 5-Amino-6-(5'-phosphoribosylamino)uracil. 2,5-Diamino-6-(5-phospho-D-ribosylamino)pyrimidin-4(3H)-one + H2O <=> 5-Amino-6-(5'-phosphoribosylamino)uracil + Ammonia (R03459, EC 3.5.4.26). Catalysed by diaminohydroxyphosphoribosylaminopyrimidine deaminase / 5-amino-6-(5-phosphoribosylamino)uracil reductase: ribD (PQ472_03200).
* 5-Amino-6-(5'-phosphoribosylamino)uracil <=> 5-Amino-6-(5'-phospho-D-ribitylamino)uracil. 5-Amino-6-(5'-phospho-D-ribitylamino)uracil + NADP+ <=> 5-Amino-6-(5'-phosphoribosylamino)uracil + NADPH + H+ (R03458, EC 1.1.1.193). Catalysed by diaminohydroxyphosphoribosylaminopyrimidine deaminase / 5-amino-6-(5-phosphoribosylamino)uracil reductase: ribD.
* D-Ribulose 5-phosphate <=> L-3,4-Dihydroxybutan-2-one 4-phosphate. D-Ribulose 5-phosphate <=> L-3,4-Dihydroxybutan-2-one 4-phosphate + Formate (R07281, EC 4.1.99.12). Catalysed by 3,4-dihydroxy 2-butanone 4-phosphate synthase / GTP cyclohydrolase II: ribA.
* 5-Amino-6-(1-D-ribitylamino)uracil + L-3,4-Dihydroxybutan-2-one 4-phosphate <=> 6,7-Dimethyl-8-(D-ribityl)lumazine. 5-Amino-6-(1-D-ribitylamino)uracil + L-3,4-Dihydroxybutan-2-one 4-phosphate <=> 6,7-Dimethyl-8-(D-ribityl)lumazine + 2 H2O + Orthophosphate (R04457, EC 2.5.1.78). Catalysed by 6,7-dimethyl-8-ribityllumazine synthase: ribH (PQ472_03215).
* D-Fructose 6-phosphate <=> D-Mannose 6-phosphate. D-Mannose 6-phosphate <=> D-Fructose 6-phosphate (R00772, EC 5.3.1.8). Catalysed by mannose-6-phosphate isomerase: manA (PQ472_07525).
* 4-(Cytidine 5'-diphospho)-2-C-methyl-D-erythritol <=> 2-Phospho-4-(cytidine 5'-diphospho)-2-C-methyl-D-erythritol. 4-(Cytidine 5'-diphospho)-2-C-methyl-D-erythritol + ATP <=> 2-Phospho-4-(cytidine 5'-diphospho)-2-C-methyl-D-erythritol + ADP (R05634, EC 2.7.1.148). Catalysed by 4-diphosphocytidyl-2-C-methyl-D-erythritol kinase: ispE (PQ472_02185).
* Indoleglycerol phosphate <=> Indole. Indoleglycerol phosphate <=> Indole + D-Glyceraldehyde 3-phosphate (R02340, EC 4.2.1.20). Catalysed by tryptophan synthase alpha chain: trpA.
* L-Methionine <=> S-Adenosyl-L-methionine. Orthophosphate + Diphosphate + S-Adenosyl-L-methionine <=> ATP + L-Methionine + H2O (R00177, EC 2.5.1.6). Catalysed by S-adenosylmethionine synthetase: metK (PQ472_08940).
* L-Aspartate 4-semialdehyde <=> (2S,4S)-4-Hydroxy-2,3,4,5-tetrahydrodipicolinate. L-Aspartate 4-semialdehyde + Pyruvate <=> (2S,4S)-4-Hydroxy-2,3,4,5-tetrahydrodipicolinate + H2O (R10147, EC 4.3.3.7). Catalysed by 4-hydroxy-tetrahydrodipicolinate synthase: dapA (PQ472_11385).
* (2S,4S)-4-Hydroxy-2,3,4,5-tetrahydrodipicolinate <=> 2,3,4,5-Tetrahydrodipicolinate. 2,3,4,5-Tetrahydrodipicolinate + NAD+ + H2O <=> (2S,4S)-4-Hydroxy-2,3,4,5-tetrahydrodipicolinate + NADH + H+ (R04198, EC 1.17.1.8). Catalysed by 4-hydroxy-tetrahydrodipicolinate reductase: dapB (PQ472_11380).
* (2S,4S)-4-Hydroxy-2,3,4,5-tetrahydrodipicolinate <=> 2,3,4,5-Tetrahydrodipicolinate. 2,3,4,5-Tetrahydrodipicolinate + NADP+ + H2O <=> (2S,4S)-4-Hydroxy-2,3,4,5-tetrahydrodipicolinate + NADPH + H+ (R04199, EC 1.17.1.8). Catalysed by 4-hydroxy-tetrahydrodipicolinate reductase: dapB.
* meso-2,6-Diaminoheptanedioate <=> L-Lysine. meso-2,6-Diaminoheptanedioate <=> L-Lysine + CO2 (R00451, EC 4.1.1.20). Catalysed by diaminopimelate decarboxylase: lysA (PQ472_11400).
* Acetyl-CoA <=> Malonyl-CoA. ATP + Acetyl-CoA + HCO3- <=> ADP + Orthophosphate + Malonyl-CoA (R00742, EC 6.4.1.2). Catalysed by acetyl-CoA carboxylase carboxyl transferase subunit alpha: accA (PQ472_08245).
* Malonyl-CoA <=> Dodecanoyl-[acyl-carrier protein]. Malonyl-CoA + Acetyl-CoA <=> Dodecanoyl-[acyl-carrier protein] (R11671). Catalysed by enoyl-[acyl-carrier protein] reductase I: fabI (PQ472_09570).
* Pyruvate <=> Phosphoenolpyruvate. ATP + Pyruvate <=> ADP + Phosphoenolpyruvate (R00200, EC 2.7.1.40). Catalysed by pyruvate kinase: pyk (PQ472_06615).
* Dimethylallyl diphosphate <=> tRNA containing 6-isopentenyladenosine. Dimethylallyl diphosphate + tRNA adenine <=> Diphosphate + tRNA containing 6-isopentenyladenosine (R01122, EC 2.5.1.75). Catalysed by tRNA dimethylallyltransferase: miaA (PQ472_04970).
* (S)-2-Acetolactate <=> (R)-Acetoin. (S)-2-Acetolactate <=> (R)-Acetoin + CO2 (R02948, EC 4.1.1.5). Catalysed by acetolactate decarboxylase: budA (PQ472_05820).
* L-Glutamate <=> L-Glutamyl 5-phosphate. ATP + L-Glutamate <=> ADP + L-Glutamyl 5-phosphate (R00239, EC 2.7.2.11). Catalysed by glutamate 5-kinase: proB (PQ472_05325).
* 3-Phospho-D-glycerate <=> 3-Phospho-D-glyceroyl phosphate. ATP + 3-Phospho-D-glycerate <=> ADP + 3-Phospho-D-glyceroyl phosphate (R01512, EC 2.7.2.3). Catalysed by phosphoglycerate kinase: PQ472_08500.
* O-Phospho-L-serine <=> 3-Phosphonooxypyruvate. O-Phospho-L-serine + 2-Oxoglutarate <=> 3-Phosphonooxypyruvate + L-Glutamate (R04173, EC 2.6.1.52). Catalysed by phosphoserine aminotransferase: serC (PQ472_00695).
* 2-Oxo-5-methylthiopentanoic acid <=> Homomethionine. 2-Oxo-5-methylthiopentanoic acid + L-Amino acid <=> Homomethionine + 2-Oxo acid (R08622, EC 2.6.1.-). Catalysed by branched-chain amino acid aminotransferase: PQ472_00100.
* L-Homocysteine <=> L-Methionine. 5-Methyltetrahydropteroyltri-L-glutamate + L-Homocysteine <=> Tetrahydropteroyltri-L-glutamate + L-Methionine (R04405, EC 2.1.1.14). Catalysed by 5-methyltetrahydropteroyltriglutamate--homocysteine methyltransferase: metE (PQ472_10570).
* 2-Phospho-D-glycerate <=> Phosphoenolpyruvate. 2-Phospho-D-glycerate <=> Phosphoenolpyruvate + H2O (R00658, EC 4.2.1.11). Catalysed by enolase 1/2/3: eno (PQ472_08490).
* Ammonia <=> L-Glutamine. L-Glutamine + H2O <=> L-Glutamate + Ammonia (R00256, EC 3.5.1.2). Catalysed by phosphoribosylformylglycinamidine synthase subunit PurQ / glutaminase: purQ (PQ472_10625).
* L-Proline <=> (S)-1-Pyrroline-5-carboxylate. L-Proline + NAD+ <=> (S)-1-Pyrroline-5-carboxylate + NADH + H+ (R01248, EC 1.5.1.2). Catalysed by pyrroline-5-carboxylate reductase: proC (PQ472_04130).
* L-Proline <=> (S)-1-Pyrroline-5-carboxylate. L-Proline + NADP+ <=> (S)-1-Pyrroline-5-carboxylate + NADPH + H+ (R01251, EC 1.5.1.2). Catalysed by pyrroline-5-carboxylate reductase: proC.
* ATP + Glycerol <=> ADP + sn-Glycerol 3-phosphate (R00847, EC 2.7.1.30). Catalysed by glycerol kinase: glpK (PQ472_00430).
* ADP <=> ATP. ATP + NDP <=> ADP + Nucleoside triphosphate (R00331, EC 2.7.4.6). Catalysed by nucleoside-diphosphate kinase: PQ472_02625.
* sn-Glycerol 3-phosphate <=> 1-Acyl-sn-glycerol 3-phosphate. Acyl phosphate + sn-Glycerol 3-phosphate <=> 1-Acyl-sn-glycerol 3-phosphate + Orthophosphate (R12241, EC 2.3.1.275). Catalysed by acyl phosphate:glycerol-3-phosphate acyltransferase: plsY (PQ472_06295).
* D-Ribulose 5-phosphate <=> D-Xylulose 5-phosphate (R01529, EC 5.1.3.1). Catalysed by ribulose-phosphate 3-epimerase: rpe (PQ472_05450).
* D-Fructose 6-phosphate <=> D-Fructose 1,6-bisphosphate. ATP + D-Fructose 6-phosphate <=> ADP + D-Fructose 1,6-bisphosphate (R00756, EC 2.7.1.11). Catalysed by 6-phosphofructokinase 1: pfkA (PQ472_06620).
* D-Fructose 1,6-bisphosphate <=> Glycerone phosphate + D-Glyceraldehyde 3-phosphate (R01068, EC 4.1.2.13). Catalysed by fructose-bisphosphate aldolase, class II: fba (PQ472_01095).
* D-Glyceraldehyde 3-phosphate <=> Glycerone phosphate (R01015, EC 5.3.1.1). Catalysed by triosephosphate isomerase (TIM): tpiA (PQ472_08495).
* D-Glyceraldehyde 3-phosphate <=> 3-Phospho-D-glyceroyl phosphate. D-Glyceraldehyde 3-phosphate + Orthophosphate + NAD+ <=> 3-Phospho-D-glyceroyl phosphate + NADH + H+ (R01061, EC 1.2.1.12). Catalysed by glyceraldehyde 3-phosphate dehydrogenase (phosphorylating): gap (PQ472_08505), gap (PQ472_08845).
* D-Glyceraldehyde 3-phosphate + D-Fructose 6-phosphate <=> D-Erythrose 4-phosphate + D-Xylulose 5-phosphate. D-Fructose 6-phosphate + D-Glyceraldehyde 3-phosphate <=> D-Erythrose 4-phosphate + D-Xylulose 5-phosphate (R01067, EC 2.2.1.1). Catalysed by transketolase: tkt (PQ472_11305).
* D-Glyceraldehyde 3-phosphate + Sedoheptulose 7-phosphate <=> D-Xylulose 5-phosphate + D-Ribose 5-phosphate. Sedoheptulose 7-phosphate + D-Glyceraldehyde 3-phosphate <=> D-Ribose 5-phosphate + D-Xylulose 5-phosphate (R01641, EC 2.2.1.1). Catalysed by transketolase: tkt.
* Indole <=> L-Tryptophan. L-Serine + Indole <=> L-Tryptophan + H2O (R00674, EC 4.2.1.20). Catalysed by tryptophan synthase alpha chain: trpA.
* beta-D-Glucose 6-phosphate <=> D-Glucono-1,5-lactone 6-phosphate. beta-D-Glucose 6-phosphate + NADP+ <=> D-Glucono-1,5-lactone 6-phosphate + NADPH + H+ (R02736, EC 1.1.1.363, 1.1.1.49). Catalysed by glucose-6-phosphate 1-dehydrogenase: zwf (PQ472_03850).
* 6-Phospho-D-gluconate <=> D-Ribulose 5-phosphate. 6-Phospho-D-gluconate + NADP+ <=> D-Ribulose 5-phosphate + CO2 + NADPH + H+ (R01528, EC 1.1.1.44). Catalysed by 6-phosphogluconate dehydrogenase: gndA (PQ472_04805).
* 6-Phospho-D-gluconate <=> D-Ribulose 5-phosphate. 6-Phospho-D-gluconate + NAD+ <=> D-Ribulose 5-phosphate + CO2 + NADH + H+ (R10221, EC 1.1.1.343). Catalysed by 6-phosphogluconate dehydrogenase: gndA.
* beta-D-Glucose 6-phosphate <=> D-Glucono-1,5-lactone 6-phosphate. beta-D-Glucose 6-phosphate + NAD+ <=> D-Glucono-1,5-lactone 6-phosphate + NADH + H+ (R10907, EC 1.1.1.363). Catalysed by glucose-6-phosphate 1-dehydrogenase: zwf.
* Aminofructose 6-phosphate <=> Iminoerythrose 4-phosphate. Aminofructose 6-phosphate + D-Ribose 5-phosphate <=> Iminoerythrose 4-phosphate + Sedoheptulose 7-phosphate (R06590, EC 2.2.1.1). Catalysed by transketolase: tkt.
* IMP <=> 1-(5'-Phosphoribosyl)-5-formamido-4-imidazolecarboxamide. IMP + H2O <=> 1-(5'-Phosphoribosyl)-5-formamido-4-imidazolecarboxamide (R01127, EC 3.5.4.10). Catalysed by phosphoribosylaminoimidazolecarboxamide formyltransferase / IMP cyclohydrolase: purH (PQ472_10650).
* IMP <=> Xanthosine 5'-phosphate. IMP + NAD+ + H2O <=> Xanthosine 5'-phosphate + NADH + H+ (R01130, EC 1.1.1.205). Catalysed by IMP dehydrogenase: guaB (PQ472_11785).
* Xanthosine 5'-phosphate <=> Xanthine. Xanthosine 5'-phosphate + Diphosphate <=> Xanthine + 5-Phospho-alpha-D-ribose 1-diphosphate (R02142, EC 2.4.2.8). Catalysed by hypoxanthine phosphoribosyltransferase: hpt (PQ472_02080).
* Xanthosine <=> Xanthine. Xanthosine + Orthophosphate <=> Xanthine + alpha-D-Ribose 1-phosphate (R02297, EC 2.4.2.1). Catalysed by purine-nucleoside phosphorylase: deoD (PQ472_11490).
* L-Asparagine <=> L-Aspartate. ATP + L-Aspartate + Ammonia <=> AMP + Diphosphate + L-Asparagine (R00483, EC 6.3.1.1). Catalysed by aspartate--ammonia ligase: asnA (PQ472_03490).
* 5-Phosphoribosylamine <=> 5-Phospho-alpha-D-ribose 1-diphosphate. 5-Phosphoribosylamine + Diphosphate + L-Glutamate <=> L-Glutamine + 5-Phospho-alpha-D-ribose 1-diphosphate + H2O (R01072, EC 2.4.2.14). Catalysed by amidophosphoribosyltransferase: purF (PQ472_10635).
* L-Leucine <=> 4-Methyl-2-oxopentanoate. L-Leucine + 2-Oxoglutarate <=> 4-Methyl-2-oxopentanoate + L-Glutamate (R01090, EC 2.6.1.42). Catalysed by branched-chain amino acid aminotransferase: PQ472_00100.
* Apo-[acyl-carrier protein] <=> Acyl-carrier protein. CoA + Apo-[acyl-carrier protein] <=> Adenosine 3',5'-bisphosphate + Acyl-carrier protein (R01625, EC 2.7.8.7). Catalysed by holo-[acyl-carrier protein] synthase: acpS (PQ472_02010).
* 5-Phosphoribosylamine <=> 5'-Phosphoribosylglycinamide. ATP + 5-Phosphoribosylamine + Glycine <=> ADP + Orthophosphate + 5'-Phosphoribosylglycinamide (R04144, EC 6.3.4.13). Catalysed by phosphoribosylamine---glycine ligase: purD (PQ472_10655).
* 5'-Phosphoribosylglycinamide <=> 5'-Phosphoribosyl-N-formylglycinamide. 10-Formyltetrahydrofolate + 5'-Phosphoribosylglycinamide <=> Tetrahydrofolate + 5'-Phosphoribosyl-N-formylglycinamide (R04325, EC 2.1.2.2). Catalysed by phosphoribosylglycinamide formyltransferase 1: purN (PQ472_10645).
* 5'-Phosphoribosyl-N-formylglycinamide <=> 2-(Formamido)-N1-(5'-phosphoribosyl)acetamidine. ATP + 5'-Phosphoribosyl-N-formylglycinamide + L-Glutamine + H2O <=> ADP + Orthophosphate + 2-(Formamido)-N1-(5'-phosphoribosyl)acetamidine + L-Glutamate (R04463, EC 6.3.5.3). Catalysed by phosphoribosylformylglycinamidine synthase subunit PurS: purS (PQ472_10620); phosphoribosylformylglycinamidine synthase subunit PurQ / glutaminase: purQ; phosphoribosylformylglycinamidine synthase subunit PurL: purL (PQ472_10630).
* 2-(Formamido)-N1-(5'-phosphoribosyl)acetamidine <=> Aminoimidazole ribotide. ATP + 2-(Formamido)-N1-(5'-phosphoribosyl)acetamidine <=> ADP + Orthophosphate + Aminoimidazole ribotide (R04208, EC 6.3.3.1). Catalysed by phosphoribosylformylglycinamidine cyclo-ligase: purM (PQ472_10640).
* 5-Carboxyamino-1-(5-phospho-D-ribosyl)imidazole <=> 1-(5-Phospho-D-ribosyl)-5-amino-4-imidazolecarboxylate (R07405, EC 5.4.99.18). Catalysed by 5-(carboxyamino)imidazole ribonucleotide mutase: purE (PQ472_10605).
* 1-(5'-Phosphoribosyl)-5-amino-4-(N-succinocarboxamide)-imidazole <=> 1-(5'-Phosphoribosyl)-5-amino-4-imidazolecarboxamide. 1-(5'-Phosphoribosyl)-5-amino-4-(N-succinocarboxamide)-imidazole <=> Fumarate + 1-(5'-Phosphoribosyl)-5-amino-4-imidazolecarboxamide (R04559, EC 4.3.2.2). Catalysed by adenylosuccinate lyase: purB (PQ472_04245).
* 1-(5'-Phosphoribosyl)-5-amino-4-imidazolecarboxamide <=> 1-(5'-Phosphoribosyl)-5-formamido-4-imidazolecarboxamide. 10-Formyltetrahydrofolate + 1-(5'-Phosphoribosyl)-5-amino-4-imidazolecarboxamide <=> Tetrahydrofolate + 1-(5'-Phosphoribosyl)-5-formamido-4-imidazolecarboxamide (R04560, EC 2.1.2.3). Catalysed by phosphoribosylaminoimidazolecarboxamide formyltransferase / IMP cyclohydrolase: purH.
* UDP-glucose <=> D-Glucose 1-phosphate. UTP + D-Glucose 1-phosphate <=> Diphosphate + UDP-glucose (R00289, EC 2.7.7.9). Catalysed by UTP--glucose-1-phosphate uridylyltransferase: galU (PQ472_04420).
* D-Fructose <=> D-Fructose 6-phosphate. ATP + D-Fructose <=> ADP + D-Fructose 6-phosphate (R00760, EC 2.7.1.4). Catalysed by fructokinase: PQ472_10980.
* Sucrose <=> D-Fructose. Sucrose + H2O <=> D-Fructose + D-Glucose (R00801, EC 3.2.1.20). Catalysed by alpha-glucosidase: PQ472_10350.

## Other genes on the map
* plsX (PQ472_05480): phosphate acyltransferase [K03621; EC 2.3.1.274]

## Modules complete in this genome
* Tryptophan biosynthesis, chorismate => tryptophan (M00023)
